AGORA2 Bacillus cereus BAG1X1 1: Isoquinoline alkaloid biosynthesis
Organism: Bacillus cereus BAG1X1 1
3 reactions and 4 genes.

- S-Adenosyl-L-methionine + Phospholipid olefinic fatty acid <=> S-Adenosyl-L-homocysteine + proton + Phospholipid methylene fatty acid in the cytosol. S-Adenosyl-L-methionine:unsaturated-phospholipid methyltransferase, encoded by WP_001187668.1 or ICC_RS19925.
- Avermectin B2a aglycone + S-Adenosyl-L-methionine <=> S-Adenosyl-L-homocysteine + Avermectin A2a aglycone + proton in the cytosol. S-Adenosyl-L-methionine: Avermectin B2a aglycone methyltransferase, encoded by WP_016082457.1 or ICC_RS21400.
- S-Adenosyl-L-methionine + Epinorgalanthamine <=> S-Adenosyl-L-homocysteine + Galanthamine + proton in the cytosol. S-adenosyl-L-homocysteine:Norgalanthamine N-methyltransferase, encoded by ICC_RS21400 or WP_016082457.1.